Primary amine metabolism in Salmonella enterica subsp enterica serovar Agona str 45 E 09
Subsystem of AGORA2 Salmonella enterica subsp enterica serovar Agona str 45 E 09, a genome-scale metabolic model of Salmonella enterica subsp enterica serovar Agona str 45 E 09, version 2.01. It holds 3 reactions and 3 genes.

1. Octopamine hydro-lyase (deaminating) (OPMNHL)
   p-Hydroxyphenylethanolamine <-> (4-hydroxyphenyl)acetaldehyde + Ammonium  (cytosol)
   Genes: WP_001530644.1 or SA45_RS26640

2. NADH:trimethylamine-N-oxide oxidoreductase, irreversible (FTMAORi)
   FAD + H2O + trimethylamine -> FADH2 + H+ + Trimethylamine N-oxide  (cytosol)
   Genes: SA45_RS22440

3. NADH:trimethylamine-N-oxide oxidorductase, irreversible (NTMAORi)
   2 H+ + NADH + Trimethylamine N-oxide -> H2O + NAD+ + trimethylamine  (cytosol)
   Genes: SA45_RS22440